De Novo Triacylglycerol Biosynthesis TG(a-25:0/i-17:0/i-18:0) (SMP0039426, PW040330)

Organism: Homo sapiens
Category: Metabolic

Description
A triglyceride (TG, triacylglycerol, TAG, or triacylglyceride) is an ester derived from glycerol and three fatty acids. Triglycerides are the main constituents of body fat in humans and other animals, as well as vegetable fat. They are also present in the blood to enable the bidirectional transference of adipose fat and blood glucose from the liver, and are a major component of human skin oils. (Wikipedia) De novo biosynthesis of triglycerides is also known as the phosphatidic acid pathway, and it is mainly associated with the liver and adipose tissue. All membrane-localized enzymes are coloured dark green in the image. First, dihydroxyacetone phosphate (or glycerone phosphate) from glycolysis is used by the cytosolic enzyme glycerol-3-phosphate dehydrogenase [NAD(+)] to synthesize sn-glycerol 3-phosphate. Second, the mitochondrial outer membrane enzyme glycerol-3-phosphate acyltransferase esterifies an acyl-group to the sn-1 position of sn-glycerol 3-phosphate to form 1-acyl-sn-glycerol 3-phosphate (lysophosphatidic acid or LPA). The next three steps are localized to the endoplasmic reticulum membrane. The enzyme 1-acyl-sn-glycerol-3-phosphate acyltransferase converts LPA into phosphatidic acid (1,2-diacyl-sn-glycerol 3-phosphate) by esterifying an acyl-group to the sn-2 position of the glycerol backbone. Next, magnesium-dependent phosphatidate phosphatase catalyzes the conversion of phosphatidic acid into diacylglycerol. Last, the enzyme diacylglycerol O-acyltransferase synthesizes triacylglycerol from diacylglycerol and a fatty acyl-CoA.

Reactions
1. NADH + Dihydroxyacetone phosphate + Hydrogen Ion => NAD + Glycerol 3-phosphate; catalysed by Glycerol-3-phosphate dehydrogenase [NAD(+)], cytoplasmic (GPD1)
2. Anteisopentacosanoyl-CoA + Glycerol 3-phosphate => Coenzyme A + LPA(a-25:0/0:0); catalysed by Glycerol-3-phosphate acyltransferase 1, mitochondrial (GPAM)
3. LPA(a-25:0/0:0) + Isoheptadecanoyl-CoA => Coenzyme A + PA(a-25:0/i-17:0); catalysed by 1-acyl-sn-glycerol-3-phosphate acyltransferase alpha (AGPAT1)
4. Water + PA(a-25:0/i-17:0) => Phosphate + DG(a-25:0/i-17:0/0:0); catalysed by Phosphatidate phosphatase LPIN1 (LPIN1)
5. Isooctadecanoyl-CoA + DG(a-25:0/i-17:0/0:0) => Coenzyme A + TG(a-25:0/i-17:0/i-18:0); catalysed by Diacylglycerol O-acyltransferase 1 (DGAT1)

Linked pathways
Glycolysis via Dihydroxyacetone phosphate

Proteins
Glycerol-3-phosphate acyltransferase 1, mitochondrial (GPAM, Q9HCL2); Glycerol-3-phosphate dehydrogenase [NAD(+)], cytoplasmic (GPD1, P21695); 1-acyl-sn-glycerol-3-phosphate acyltransferase alpha (AGPAT1, Q99943); Diacylglycerol O-acyltransferase 1 (DGAT1, O75907); Phosphatidate phosphatase LPIN1 (LPIN1, Q14693)

Metabolites
Anteisopentacosanoyl-CoA; Coenzyme A; DG(a-25:0/i-17:0/0:0); Dihydroxyacetone phosphate; Glycerol 3-phosphate; Hydrogen Ion; Isoheptadecanoyl-CoA; Isooctadecanoyl-CoA; LPA(a-25:0/0:0); NAD; NADH; PA(a-25:0/i-17:0); Phosphate; TG(a-25:0/i-17:0/i-18:0); Water

References
PMID 18238778, PMID 21873652, PMID 16214399, PMID 8944226, PMID 24549054, PMID 7772607, PMID 14702039, PMID 17974005